One subsystem of AGORA2 Lactobacillus crispatus CTV 05, a genome-scale metabolic model of Lactobacillus crispatus CTV 05, version 2.01: 8 reactions and 10 genes.
Reactions are grouped by the subsystem they have in other AGORA2 strains.

- 3-Ethylmalate + Coenzyme A + proton <-> Butanoyl-CoA + glyoxylate + Water in the cytoplasm. 3-Ethylmalate glyoxylate-lyase (CoA-butanoylating), encoded by WP_005720202.1 or WP_005722335.1.
- glyoxylate + Water + Nicotinamide adenine dinucleotide -> 2 proton + Nicotinamide adenine dinucleotide - reduced + oxalate(2-) in the cytoplasm. Glyoxylate Oxidase, encoded by WP_005728592.1.
- glyoxylate + proton + Nicotinamide adenine dinucleotide - reduced -> glycolate + Nicotinamide adenine dinucleotide in the cytoplasm. Glycolate dehydrogenase (NAD) (EC 1.1.1.26), encoded by (LBKG_RS02995 and LBKG_RS02995) or LBKG_RS02995.
- glyoxylate + proton + Nicotinamide adenine dinucleotide phosphate - reduced -> glycolate + Nicotinamide adenine dinucleotide phosphate in the cytoplasm. Glycolate Dehydrogenase (NADP) (EC 1.1.1.79), encoded by LBKG_RS02995 and LBKG_RS02995.
- Carbon dioxide + glycolaldehyde -> proton + 3-hydroxypyruvate in the cytoplasm. Glycoaldehyde:CO2 ligase (EC 4.1.1.40), encoded by LBKG_RS10945 or LBKG_RS10950.
- 3-hydroxypyruvate <-> 2-Hydroxy-3-oxopropanoate in the cytoplasm. hydroxypyruvate isomerase (EC 5.3.1.22), encoded by E6A57_RS06385 [WP_005719224.1].
- ATP + D-glycerate -> D-Glycerate 2-phosphate + ADP + proton in the cytoplasm. Glycerate Kinase (EC 2.7.1.165, 2.7.1.31), encoded by WP_005722309.1 or LBKG_RS03825.
- 2-phosphonatoglycolate(3-) + Water -> glycolate + hydrogenphosphate in the cytoplasm. Phosphoglycolate Phosphatase (EC 3.1.3.18), encoded by LBKG_RS06785.

Genes: WP_005720202.1, WP_005722335.1, LBKG_RS10945, LBKG_RS10950, WP_005728592.1, WP_005722309.1, LBKG_RS03825, LBKG_RS02995, E6A57_RS06385, LBKG_RS06785

Subsystem: Glyoxylate and dicarboxylate metabolism